Valine, leucine, and isoleucine metabolism in Klebsiella sp. 1_1_55
Subsystem of AGORA 1.03 Klebsiella sp. 1_1_55, a genome-scale metabolic model of Klebsiella sp. 1_1_55. It holds 29 reactions and 30 genes.

1. (S)-2-methylbutanoyl-CoA:oxygen 2,3-oxidoreductase (ACOAD20), EC 1.3.99.2
   2 2-methylbutanoyl-CoA(4-) + O2 => 2 2-methylcrotonoyl-CoA(4-) + 2 Water  (cytosol)
   Genes: 469608.3.peg.1723 or 469608.3.peg.581

2. acyl-CoA dehydrogenase (Isobutiryl-CoA) (ACOADH2), EC 1.3.99.2
   2 isobutyryl-CoA(4-) + O2 => 2 2-Methylprop-2-enoyl-CoA + 2 Water  (cytosol)
   Genes: 469608.3.peg.1723 or 469608.3.peg.581

3. dihydroxy-acid dehydratase (2,3-dihydroxy-3-methylbutanoate) (DHAD1), EC 4.2.1.9
   (R)-2,3-Dihydroxy-3-methylbutanoate => 3-methyl-2-oxobutanoate + Water  (cytosol)
   Genes: 469608.3.peg.5020

4. 3-methyl-2-oxobutanoate synthase (3MOBS)
   3-Carboxy-3-hydroxy-4-methylpentanoate + Coenzyme A + proton <=> 3-methyl-2-oxobutanoate + Acetyl-CoA + Water  (cytosol)
   Genes: 469608.3.peg.2784 or 469608.3.peg.4394

5. Valine Transaminase (VALTA), EC 2.6.1.42, 2.6.1.6
   2-Oxoglutarate + L-valine <=> 3-methyl-2-oxobutanoate + L-glutamate(1-)  (cytosol)
   Genes: 469608.3.peg.5021

6. Valine-pyruvate aminotransferase, reversible (VPAMTr), EC 2.6.1.66
   pyruvate + L-valine <=> 3-methyl-2-oxobutanoate + L-alanine  (cytosol)
   Genes: 469608.3.peg.3659

7. Isoleucine Transaminase (ILETA), EC 2.6.1.42
   2-Oxoglutarate + L-isoleucine <=> 3-methyl-2-oxopentanoate + L-glutamate(1-)  (cytosol)
   Genes: 469608.3.peg.5021

8. Leucine Transaminase (LEUTA), EC 2.6.1.42, 2.6.1.6, 2.6.1.67
   2-Oxoglutarate + L-leucine <=> 4-methyl-2-oxopentanoate + L-glutamate(1-)  (cytosol)
   Genes: 469608.3.peg.5021

9. 3 hydroxyisobutyrate dehydrogenase (HIBD)
   3-hydroxy-2-methylpropanoate + Nicotinamide adenine dinucleotide => 2-methyl-3-oxopropanoate + proton + Nicotinamide adenine dinucleotide - reduced  (cytosol)
   Genes: 469608.3.peg.4953 or 469608.3.peg.637 or 469608.3.peg.928

10. methylmalonate-semialdehyde dehydrogenase (MMSAD1), EC 1.2.1.27
   2-methyl-3-oxopropanoate + Coenzyme A + Nicotinamide adenine dinucleotide => carbon dioxide + Nicotinamide adenine dinucleotide - reduced + Propanoyl-CoA  (cytosol)
   Genes: 469608.3.peg.3979

11. 3-isopropylmalate dehydrogenase (EC 1.1.1.85) (IPMDr)
   3-Carboxy-2-hydroxy-4-methylpentanoate + Nicotinamide adenine dinucleotide <=> 3-Carboxy-4-methyl-2-oxopentanoate + proton + Nicotinamide adenine dinucleotide - reduced  (cytosol)
   Genes: 469608.3.peg.4395

12. 2-Oxo-4-methyl-3-carboxypentanoate decarboxylation (OMCDC), EC 1.1.1.85
   3-Carboxy-4-methyl-2-oxopentanoate + proton => 4-methyl-2-oxopentanoate + carbon dioxide  (cytosol)

13. 3-isopropylmalate dehydratase (IPPMIa), EC 4.2.1.33
   3-Carboxy-2-hydroxy-4-methylpentanoate <=> 2-Isopropylmaleate + Water  (cytosol)
   Genes: 469608.3.peg.4396 and 469608.3.peg.4397

14. 2-isopropylmalate hydratase (IPPMIb), EC 4.2.1.33
   2-Isopropylmaleate + Water <=> 3-Carboxy-3-hydroxy-4-methylpentanoate  (cytosol)
   Genes: 469608.3.peg.4396 and 469608.3.peg.4397

15. ketol-acid reductoisomerase (2,3-dihydroxy-3-methylbutanoate) (KARA1), EC 1.1.1.383, 1.1.1.86
   (R)-2,3-Dihydroxy-3-methylbutanoate + Nicotinamide adenine dinucleotide phosphate <=> (S)-2-Acetolactate + proton + Nicotinamide adenine dinucleotide phosphate - reduced  (cytosol)
   Genes: 469608.3.peg.5017

16. 2-Acetolactate pyruvate-lyase (carboxylating) (ACLS_b), EC 2.2.1.6
   (S)-2-Acetolactate + Thiamine diphosphate <=> Hydroxy ethyl Thiamin diphosphate + pyruvate  (cytosol)
   Genes: (469608.3.peg.3527 and 469608.3.peg.3528) or (469608.3.peg.4390 and 469608.3.peg.4391) or (469608.3.peg.5022 and 469608.3.peg.5023)

17. (S)-2-Aceto-2-hydroxybutanoate pyruvate-lyase (carboxylating) (ACHBPL)
   2-Oxobutanoate + Hydroxy ethyl Thiamin diphosphate <=> (S)-2-Aceto-2-hydroxybutanoate + Thiamine diphosphate  (cytosol)
   Genes: (469608.3.peg.3527 and 469608.3.peg.3528) or (469608.3.peg.4390 and 469608.3.peg.4391) or (469608.3.peg.5022 and 469608.3.peg.5023)

18. (S)-2-Aceto-2-hydroxybutanoate isomerase (2AHBUTI)
   (S)-2-Aceto-2-hydroxybutanoate <=> (R)-3-Hydroxy-3-methyl-2-oxopentanoate  (cytosol)
   Genes: 469608.3.peg.5017

19. (R)-2,3-Dihydroxy-3-methylpentanoate:NADP+ oxidoreductase (23DHMPO)
   (R)-2,3-Dihydroxy-3-methylpentanoate + Nicotinamide adenine dinucleotide phosphate <=> (R)-3-Hydroxy-3-methyl-2-oxopentanoate + proton + Nicotinamide adenine dinucleotide phosphate - reduced  (cytosol)
   Genes: 469608.3.peg.5017

20. ketol-acid reductoisomerase (2-Acetolactate) (KARA2), EC 1.1.1.86
   (S)-2-Aceto-2-hydroxybutanoate + proton + Nicotinamide adenine dinucleotide phosphate - reduced <=> (R)-2,3-Dihydroxy-3-methylpentanoate + Nicotinamide adenine dinucleotide phosphate  (cytosol)
   Genes: 469608.3.peg.5017

21. Dihydroxy-acid dehydratase (2,3-dihydroxy-3-methylpentanoate) (DHAD2), EC 4.2.1.9
   (R)-2,3-Dihydroxy-3-methylpentanoate => 3-methyl-2-oxopentanoate + Water  (cytosol)
   Genes: 469608.3.peg.5020

22. pyruvatethiamin diphosphate acetaldehydetransferase (ACLS_a)
   proton + pyruvate + Thiamine diphosphate => carbon dioxide + Hydroxy ethyl Thiamin diphosphate  (cytosol)
   Genes: (469608.3.peg.3527 and 469608.3.peg.3528) or (469608.3.peg.4390 and 469608.3.peg.4391) or (469608.3.peg.5022 and 469608.3.peg.5023)

23. Lipoamide synthase (LPAMS)
   S-Acetyldihydrolipoamide + Thiamine diphosphate => Hydroxy ethyl Thiamin diphosphate + lipoamide  (cytosol)
   Genes: 469608.3.peg.4353

24. (S)-2-Acetolactate isomerase (ALACI)
   (S)-2-Acetolactate <=> 2-Oxo-3-hydroxyisovalerate  (cytosol)
   Genes: 469608.3.peg.5017

25. ketol-acid reductoisomerase (2,3-dihydroxy-3-methylbutanoate) (KARA3)
   (R)-2,3-Dihydroxy-3-methylbutanoate + Nicotinamide adenine dinucleotide phosphate <=> 2-Oxo-3-hydroxyisovalerate + proton + Nicotinamide adenine dinucleotide phosphate - reduced  (cytosol)
   Genes: 469608.3.peg.5017

26. 2-Methylacetyl-CoA thiolase (MACCOAT), EC 2.3.1.16, 2.3.1.9
   2-methylacetoacetyl-CoA(4-) + Coenzyme A => Acetyl-CoA + Propanoyl-CoA  (cytosol)
   Genes: 469608.3.peg.1416 or 469608.3.peg.3182 or 469608.3.peg.4954 or 469608.3.peg.638 or 469608.3.peg.927

27. methylmalonate-semialdehyde dehydrogenase (propanol) (MMSAD2), EC 1.2.1.87
   Coenzyme A + Nicotinamide adenine dinucleotide + Propanal => proton + Nicotinamide adenine dinucleotide - reduced + Propanoyl-CoA  (cytosol)
   Genes: 469608.3.peg.3130

28. methylmalonate-semialdehyde dehydrogenase (malonic semialdehyde) (MMSAD3), EC 1.2.1, 1.2.1.18, 1.2.1.27
   Coenzyme A + 3-oxopropanoate + Nicotinamide adenine dinucleotide => Acetyl-CoA + carbon dioxide + Nicotinamide adenine dinucleotide - reduced  (cytosol)
   Genes: 469608.3.peg.3979

29. 3-oxoacid CoA-transferase (Succinyl-CoA: acetoacetate) (OCOAT1), EC 2.8.3.5
   acetoacetate + Succinyl-CoA => Acetoacetyl-CoA + Succinate  (cytosol)
   Genes: 469608.3.peg.639 and 469608.3.peg.640

Genes: 469608.3.peg.5017, 469608.3.peg.2784, 469608.3.peg.4394, 469608.3.peg.3527, 469608.3.peg.3528, 469608.3.peg.4390, 469608.3.peg.4391, 469608.3.peg.5022, 469608.3.peg.5023, 469608.3.peg.1723, 469608.3.peg.581, 469608.3.peg.5020, 469608.3.peg.4953, 469608.3.peg.637, 469608.3.peg.928, 469608.3.peg.5021, 469608.3.peg.4395, 469608.3.peg.4396, 469608.3.peg.4397, 469608.3.peg.4353, 469608.3.peg.1416, 469608.3.peg.3182, 469608.3.peg.4954, 469608.3.peg.638, 469608.3.peg.927, 469608.3.peg.3979, 469608.3.peg.3130, 469608.3.peg.639, 469608.3.peg.640, 469608.3.peg.3659